A KEGG organism pathway
Organism: Limnohabitans sp. DCL3 (Prokaryotes > Bacteria > Betaproteobacteria > Limnohabitans)
Derived from the reference map by orthology, which does not show that the pathway is active here.
Only part of this genome's gene assignments is listed here.

## Reactions
  Pyruvate => (S)-2-Acetolactate. (S)-2-Acetolactate + CO2 <=> 2 Pyruvate (R00226, EC 2.2.1.6). Catalysed by acetolactate synthase I/III small subunit: ilvN (ACHEXK_08945).
  2-Oxobutanoate => (S)-2-Aceto-2-hydroxybutanoate. Pyruvate + 2-Oxobutanoate <=> (S)-2-Aceto-2-hydroxybutanoate + CO2 (R08648, EC 2.2.1.6). Catalysed by acetolactate synthase I/III small subunit: ilvN.
  L-Threonine => 2-Oxobutanoate. L-Threonine <=> 2-Oxobutanoate + Ammonia (R00996, EC 4.3.1.19). Catalysed by threonine dehydratase: ilvA (ACHEXK_01435).
  (R)-2-Methylmalate => 2-Methylmaleate. (R)-2-Methylmalate <=> 2-Methylmaleate + H2O (R03896, EC 4.2.1.35). Catalysed by 3-isopropylmalate/(R)-2-methylmalate dehydratase small subunit: leuD (ACHEXK_03440).
  2-Methylmaleate => D-erythro-3-Methylmalate. 2-Methylmaleate + H2O <=> D-erythro-3-Methylmalate (R03898, EC 4.2.1.35). Catalysed by 3-isopropylmalate/(R)-2-methylmalate dehydratase small subunit: leuD.
  D-erythro-3-Methylmalate => 2-Oxobutanoate. 2-Oxobutanoate + CO2 + NADH + H+ <=> D-erythro-3-Methylmalate + NAD+ (R00994, EC 1.1.1.85). Catalysed by 3-isopropylmalate dehydrogenase: leuB (ACHEXK_03435).
  alpha-Isopropylmalate <=> 2-Isopropylmaleate. alpha-Isopropylmalate <=> 2-Isopropylmaleate + H2O (R03968, EC 4.2.1.33). Catalysed by 3-isopropylmalate/(R)-2-methylmalate dehydratase small subunit: leuD.
  (2R,3S)-3-Isopropylmalate <=> 2-Isopropylmaleate. (2R,3S)-3-Isopropylmalate <=> 2-Isopropylmaleate + H2O (R04001, EC 4.2.1.33). Catalysed by 3-isopropylmalate/(R)-2-methylmalate dehydratase small subunit: leuD.
  (2R,3S)-3-Isopropylmalate <=> (2S)-2-Isopropyl-3-oxosuccinate. (2R,3S)-3-Isopropylmalate + NAD+ <=> (2S)-2-Isopropyl-3-oxosuccinate + NADH + H+ (R04426, EC 1.1.1.85). Catalysed by 3-isopropylmalate dehydrogenase: leuB.

The pathway described above: Valine, leucine and isoleucine biosynthesis - Limnohabitans sp. DCL3
KEGG pathway lik00290
Class: Metabolism > Amino acid metabolism

## Modules complete in this genome
  Isoleucine biosynthesis, threonine => 2-oxobutanoate => isoleucine (M00570)
